One subsystem of AGORA2 Escherichia coli APEC O1, a genome-scale metabolic model of Escherichia coli APEC O1, version 2.01: 19 reactions and 25 genes.

- D-Erythrose 4-phosphate + H2O + Phosphoenolpyruvate -> 2-Dehydro-3-deoxy-D-arabino-heptonate 7-phosphate + phosphate in the cytosol. 3-deoxy-D-arabino-heptulosonate 7-phosphate synthetase (EC 4.1.2.15), encoded by unknown gene and (APECO1_RS14735 or APECO1_RS03640 or APECO1_RS09150) and unknown gene.
- 2-Dehydro-3-deoxy-D-arabino-heptonate 7-phosphate -> 3-Dehydroquinate + phosphate in the cytosol. 3-dehydroquinate synthase (EC 4.2.3.4), encoded by APECO1_RS19400 or WP_000439850.1.
- 3-Dehydroquinate -> 3-Dehydroshikimate + H2O in the cytosol. 3-dehydroquinate dehydratase, irreversible (EC 4.2.1.10), encoded by APECO1_RS09085.
- 3-Dehydroshikimate + H+ + NADPH <-> NADP+ + Shikimate in the cytosol. shikimate dehydrogenase (EC 1.1.1.25), encoded by APECO1_RS18875 or APECO1_RS09080 or WP_000038461.1 or WP_000451230.1 or WP_000383457.1.
- NAD+ + Shikimate <-> 3-Dehydroshikimate + H+ + NADH in the cytosol. shikimate:NAD+ 3-oxidoreductase, encoded by WP_000383457.1.
- ATP + Shikimate -> ADP + H+ + Shikimate 5-phosphate in the cytosol. shikimate kinase (EC 2.7.1.71), encoded by 405955.13.3803_1.peg or 405955.13.385_3.peg.
- Phosphoenolpyruvate + Shikimate 5-phosphate <-> 5-O-(1-Carboxyvinyl)-3-phosphoshikimate + phosphate in the cytosol. 3-phosphoshikimate 1-carboxyvinyltransferase (EC 2.5.1.19), encoded by 405955.13.921_6.peg.
- 5-O-(1-Carboxyvinyl)-3-phosphoshikimate -> chorismate + phosphate in the cytosol. chorismate synthase (EC 4.2.3.5), encoded by 405955.13.2554_9.peg.
- chorismate -> Prephenate in the cytosol. chorismate mutase (EC 5.4.99.5), encoded by 405955.13.2884_10_13.peg or 405955.13.2885_10_23.peg or 405955.13.462_10.peg.
- L-Arogenate + 2-Oxoglutarate <-> L-glutamate + Prephenate in the cytosol. L-arogenate aminotransferase, encoded by APECO1_RS17875 or WP_001297164.1.
- 2-Oxoglutarate + L-phenylalanine <-> L-glutamate + keto-phenylpyruvate in the cytosol. Phenylalanine Transaminase (EC 2.6.1.1, 2.6.1.42, 2.6.1.5, 2.6.1.57, 2.6.1.58, 2.6.1.9), encoded by 405955.13.2205_20.peg or 405955.13.4534_16.peg or 405955.13.943_16_21.peg or 405955.13.943_16_21.peg.
- L-Arogenate + Oxaloacetate <-> L-aspartate + Prephenate in the cytosol. L-arogenate:2-oxoglutarate aminotransferase (EC 2.6.1.57), encoded by 405955.13.2205_20.peg or 405955.13.4534_16.peg or 405955.13.943_16_21.peg or 405955.13.943_16_21.peg.
- H+ + Prephenate -> CO2 + H2O + keto-phenylpyruvate in the cytosol. prephenate dehydratase (EC 4.2.1.51), encoded by 405955.13.2884_10_13.peg.
- NADP+ + Quinate <-> 3-Dehydroquinate + H+ + NADPH in the cytosol. L-quinate:NADP+ 3-oxidoreductase, encoded by WP_000383457.1.
- NAD+ + Quinate <-> 3-Dehydroquinate + H+ + NADH in the cytosol. Quinate:NAD+ 5-oxidoreductase, encoded by WP_000383457.1.
- ATP + CoA + phenylacetate -> AMP + phenylacetyl-CoA(4-) + Diphosphate in the cytosol. Phenylacetate Coenzyme A Ligase (EC 6.2.1.30), no gene assigned.
- H2O + O2 + phenylacetyl-CoA(4-) -> cis-dihydrodiol derivative of phenylacetyl-CoA in the cytosol. predicted multicomponent oxygenase/reductase subunit for phenylacetic acid degradation (EC 1.14.13.149), no gene assigned.
- CoA + cis-dihydrodiol derivative of phenylacetyl-CoA + H2O -> Acetyl-CoA + 3-hydroxyadipyl-CoA in the cytosol. Beta-ketoadipyl-CoA thiolase (EC 2.3.1.16), no gene assigned.
- H+ + L-phenylalanine -> CO2 + 2-phenylethanamine in the cytosol. L-Phenylalanine Carboxy-Lyase (EC 4.1.1.28, 4.1.1.53), encoded by APECO1_RS22570 or WP_001005584.1.

Subsystem: Phenylalanine metabolism